One subsystem of Onthocola_B_stercoravium_corn_gapFilled_adapted (ParkinsonLab/Chicken_microbiome), a genome-scale metabolic model of an organism or community that the file does not name: 3 reactions.

reaction | equation | compartment | EC | gene rule | PMID
p-Methylbenzaldehyde:NADP+ oxidoreductase | H2O + NADP + p-Tolualdehyde <=> 2 H+ + NADPH + Toluate | cytosol | 1.2.1.28 | - | -
rxn03934 | H2O + NADP + o-Tolualdehyde <=> 2 H+ + NADPH + o-Toluate | cytosol | 1.2.1.28 | - | -
rxn03935 | H2O + NADP + m-Tolualdehyde <=> 2 H+ + NADPH + m-toluate | cytosol | 1.2.1.28 | - | -

Subsystem: 2,5-xylenol and 3,5-xylenol degradation